Beta-alanine metabolism in Homo sapiens
Subsystem of blankName (saracardoso/Metabolic_Models), a genome-scale metabolic model of Homo sapiens. It holds 13 reactions and 19 genes.

1. MAR04078, EC 1.5.3.17
   H2O + O2 + spermine → 3-amino-propanal + H2O2 + spermidine  (cytosol)
   Genes: SMOX Closed in the default model.

2. MAR04079, EC 1.2.1.3
   3-amino-propanal + H2O + NADP+ → beta-alanine + 2 H+ + NADPH  (cytosol)
   Genes: ALDH3A2 or ALDH2 or ALDH1B1 or ALDH9A1 or ALDH7A1 Closed in the default model.

3. MAR04425, EC 6.3.2.11
   ATP + beta-alanine + histidine → AMP + carnosine + H+ + PPi  (cytosol)
   Genes: CARNS1
   Evidence: PMID 448355, 487087

4. MAR04427, EC 3.4.13.3, 3.4.13.20
   carnosine + H2O → beta-alanine + histidine  (cytosol)
   Genes: CNDP2 or CNDP1
   Evidence: PMID 2334521, 4026801

5. MAR07993, EC 1.2.1.3
   3-amino-propanal + H2O + NAD+ → beta-alanine + 2 H+ + NADH  (cytosol)
   Genes: ALDH3A2 or ALDH2 or ALDH1B1 or ALDH9A1 or ALDH7A1 Closed in the default model.

6. MAR07991
   H2O + O2 + spermidine → 1,3-diaminopropane + 4-aminobutanal + H2O2  (cytosol)

7. MAR07992, EC 1.4.3.6, 1.4.3.21, 1.4.3.22
   1,3-diaminopropane + H2O + O2 → 3-amino-propanal + H+ + H2O2 + NH3  (cytosol)
   Genes: AOC1 or AOC3 or AOC2 Closed in the default model.

8. 1, 3-Diaminopropane:Oxygen Oxidoreductase (Deaminating) (MAR00039), EC 1.4.3.6
   1,3-diaminopropane + H2O + O2 → 3-amino-propanal + H2O2 + NH4+  (cytosol)
   Genes: AOC1 or AOC3 or AOC2
   Evidence: PMID 15035803, 8920635, 9653080 Closed in the default model.

9. MAR04689
   4-aminobutanal + H2O + NAD+ → 4-aminobutyrate + 2 H+ + NADH  (cytosol)
   Genes: ALDH9A1

10. MAR04174, EC 4.1.1.11, 4.1.1.15
   aspartate + H+ → beta-alanine + CO2  (cytosol)
   Genes: GAD1 or GAD2
   Evidence: PMID 10411630, 12887686, 1516767, 2878977, 6387051, 6707648

11. MAR04330, EC 2.6.1.55, 2.6.1.19
   3-oxopropanoate + glutamate → AKG + beta-alanine  (mitochondria)
   Genes: ABAT
   Evidence: PMID 10447691, 23842, 3113494, 3132542, 4154214, 4719123, 7851425 Closed in the default model.

12. MAR04347, EC 3.5.1.6
   3-ureidopropionate + H+ + H2O → beta-alanine + CO2 + NH3  (cytosol)
   Genes: UPB1
   Evidence: PMID 10542323, 15638804, 3678231 Closed in the default model.

13. MAR04735, EC 4.2.1.17
   acrylyl-CoA + H2O ⇌ 3-hydroxypropionyl-CoA  (mitochondria)
   Genes: HADHA and EHHADH and ECHS1
   Evidence: PMID 10671535